De Novo Triacylglycerol Biosynthesis TG(15:0/15:0/20:1(11Z)) (SMP0088767, PW089786)

Organism: Rattus norvegicus
Category: Metabolic

Summary:
A triglyceride (TG, triacylglycerol, TAG, or triacylglyceride) is an ester derived from glycerol and three fatty acids. Triglycerides are the main constituents of body fat in humans and other animals, as well as vegetable fat. They are also present in the blood to enable the bidirectional transference of adipose fat and blood glucose from the liver, and are a major component of human skin oils (Wikipedia). De novo biosynthesis of triglycerides is also known as the phosphatidic acid pathway, and it is mainly associated with the liver and adipose tissue. All membrane-localized enzymes are coloured dark green in the image. First, dihydroxyacetone phosphate (or glycerone phosphate) from glycolysis is used by the cytosolic enzyme glycerol-3-phosphate dehydrogenase [NAD(+)] to synthesize sn-glycerol 3-phosphate. Second, the mitochondrial outer membrane enzyme glycerol-3-phosphate acyltransferase esterifies an acyl-group to the sn-1 position of sn-glycerol 3-phosphate to form 1-acyl-sn-glycerol 3-phosphate (lysophosphatidic acid or LPA). The next three steps are localized to the endoplasmic reticulum membrane. The enzyme 1-acyl-sn-glycerol-3-phosphate acyltransferase converts LPA into phosphatidic acid (1,2-diacyl-sn-glycerol 3-phosphate) by esterifying an acyl-group to the sn-2 position of the glycerol backbone. Next, magnesium-dependent phosphatidate phosphatase catalyzes the conversion of phosphatidic acid into diacylglycerol. Last, the enzyme diacylglycerol O-acyltransferase synthesizes triacylglycerol from diacylglycerol and a fatty acyl-CoA.

Steps:
1. NADH + Dihydroxyacetone phosphate + Hydrogen Ion => NAD + Glycerol 3-phosphate; enzyme: Glycerol-3-phosphate dehydrogenase [NAD(+)], cytoplasmic (Gpd1l)
2. Pentadecanoyl-CoA + Glycerol 3-phosphate => Coenzyme A + LPA(15:0/0:0); enzyme: Glycerol-3-phosphate acyltransferase 2, mitochondrial (Gpat2)
3. Transport: LPA(15:0/0:0) [Mitochondrial Outer Membrane] => LPA(15:0/0:0) [Endoplasmic Reticulum Membrane]
4. Pentadecanoyl-CoA + LPA(15:0/0:0) => Coenzyme A + PA(15:0/15:0); enzyme: 1-acylglycerol-3-phosphate O-acyltransferase 1
5. Water + PA(15:0/15:0) => Phosphate + DG(15:0/15:0/0:0); enzyme: Lipin 2
6. Gondoyl-CoA + DG(15:0/15:0/0:0) => Coenzyme A + TG(15:0/15:0/20:1(11Z)); enzyme: Diacylglycerol O-acyltransferase (Dgat1)

Linked pathways:
Glycolysis via Dihydroxyacetone phosphate

Proteins:
Glycerol-3-phosphate dehydrogenase [NAD(+)] (Gpd1l, D3ZAP9); Glycerol-3-phosphate acyltransferase 2, mitochondrial (Gpat2, D3ZI76); 1-acylglycerol-3-phosphate O-acyltransferase 1; Lipin 2; Diacylglycerol O-acyltransferase 1 (Dgat1, Q9ERM3)

Metabolites:
Coenzyme A; DG(15:0/15:0/0:0); Dihydroxyacetone phosphate; Glycerol 3-phosphate; Gondoyl-CoA; Hydrogen Ion; LPA(15:0/0:0); NAD; NADH; PA(15:0/15:0); Pentadecanoyl-CoA; Phosphate; TG(15:0/15:0/20:1(11Z)); Water